Organism: Escherichia coli O111:H- str. 11128
Category: Metabolite Pathway / Metabolic

Description:
The degradation of galactose, also known as Leloir pathway, requires 3 main enzymes once Beta-D-galactose has been converted to galactose through an Aldose-1-epimerase. These are: galactokinase , galactose-1-phosphate uridylyltransferase and UDP-glucose 4-epimerase. Beta-D-galactose can be uptaken from the environment through a galactose proton symporter. It can also be produced by lactose degradation involving a lactose permease to uptake lactose from the environment and a beta-galactosidase to turn lactose into Beta-D-galactose. Galactose is degraded through the following process: Beta-D-galactose is introduced into the cytoplasm through a galactose proton symporter, or it can be synthesized from an alpha lactose that is introduced into the cytoplasm through a lactose permease. Alpha lactose interacts with water through a beta-galactosidase resulting in a beta-D-glucose and beta-D-galactose. Beta-D-galactose is isomerized into D-galactose. D-Galactose undergoes phosphorylation through a galactokinase, hence producing galactose 1 phosphate. On the other side of the pathway, a gluose-1-phosphate (product of the interaction of alpha-D-glucose 6-phosphate with a phosphoglucomutase resulting in a alpha-D-glucose-1-phosphate, an isomer of Glucose 1-phosphate, or an isomer of Beta-D-glucose 1-phosphate) interacts with UTP and a hydrogen ion in order to produce a uridine diphosphate glucose. This is followed by the interaction of galactose-1-phosphate with an established amount of uridine diphosphate glucose through a galactose-1-phosphate uridylyltransferase, which in turn output a glucose-1-phosphate and a uridine diphosphate galactose. The glucose -1-phosphate is transformed into a uridine diphosphate glucose through UTP--glucose-1-phosphate uridylyltransferase. The product, uridine diphosphate glucose, can undergo a reversible reaction in which it can be turned into uridine diphosphategalactose through an UDP-glucose 4-epimerase, and so the cycle can keep going as long as more lactose or galactose is imported into the cell.

References:
PMID 3158881, PMID 8905232, PMID 9278503, PMID 7966338, PMID 6313347, PMID 17126292, PMID 9097039, PMID 16738553, PMID 1530890, PMID 14702039

Pathway: Galactose Degradation/Leloir Pathway (SMP0426918)